One subsystem of The Consensus Genome-Scale Metabolic Model of Yeast (hongzhonglu/digital_cell_course), a genome-scale metabolic model of Saccharomyces cerevisiae S288C: 8 reactions and 13 genes.

1. 2-aminoadipate transaminase, EC 2.6.1.39, 2.6.1.57, 2.6.1.7
   2-oxoadipic acid + L-glutamate <=> 2-oxoglutarate + L-2-aminoadipate  (cytoplasm)
   Genes: YER152C or ARO8 or BNA3
   Evidence: PMID 10714900, 19342587

2. L-aminoadipate-semialdehyde dehydrogenase (NADPH), EC 1.2.1.31, 1.2.1.95, 2.7.8.7
   ATP + H+ + L-2-aminoadipate + NADPH => AMP + diphosphate + L-allysine + NADP(+)  (cytoplasm)
   Genes: LYS2 and LYS5
   Evidence: PMID 3928261

3. saccharopine dehydrogenase (NADP, L-glutamate forming), EC 1.5.1.10
   H+ + L-allysine + L-glutamate + NADPH => H2O + L-saccharopine + NADP(+)  (cytoplasm)
   Genes: LYS9
   Evidence: PMID 3123231

4. saccharopine dehydrogenase (NAD, L-lysine forming), EC 1.5.1.7
   H2O + L-saccharopine + NAD => 2-oxoglutarate + H+ + L-lysine + NADH  (cytoplasm)
   Genes: LYS1
   Evidence: PMID 3928261

5. 2-methylcitrate dehydratase, EC 4.2.1.36
   homocitrate <=> but-1-ene-1,2,4-tricarboxylic acid + H2O  (mitochondrion)
   Genes: LYS4
   Evidence: PMID 5908136
   Note: MetaNetX ID curated (PR #220)

6. homoacontinate hydratase, EC 4.2.1.36
   but-1-ene-1,2,4-tricarboxylic acid + H2O <=> homoisocitrate  (mitochondrion)
   Genes: ACO2 or LYS4
   Evidence: PMID 2507177

7. homoisocitrate dehydrogenase, EC 1.1.1.87
   homoisocitrate + NAD => 2-oxoadipic acid + CO2 + NADH  (mitochondrion)
   Genes: LYS12
   Evidence: PMID 10714900
   Note: model.S(606,430) curated (PR #222)

8. S-Adenosyl-L-methionine:histone-L-lysine N6-methyltransferase, EC 2.1.1.43
   S-adenosyl-L-methionine + L-lysine-[histone] <=> H+ + S-adenosyl-L-homocysteine + N6-methyl-L-lysine-[histone]  (nucleus)
   Genes: SET1 or DOT1 or SET2
   Note: added after new annotation (PR #142)

Genes: YER152C, ARO8, BNA3, LYS4, ACO2, LYS12, LYS2, LYS5, LYS1, LYS9, SET1, DOT1, SET2

Subsystem: Lysine metabolism